One subsystem of SRR22360839_bin.3 (ParkinsonLab/Chicken_microbiome), a genome-scale metabolic model of an organism or community that the file does not name: 22 reactions and 5 genes.

- H+ + NADH + But-2-enoyl-[acyl-carrier protein] => NAD + Butyryl-ACP in the cytosol. Butyryl-[acyl-carrier protein]:malonyl-CoA C-acyltransferase(decarboxylating, oxoacyl- and enoyl-reducing) (EC 1.3.1.9), encoded by k141_114782_1231_2172.
- H+ + Butyryl-ACP + Malonyl-acyl-carrierprotein- => CO2 + ACP + 3-Oxohexanoyl-[acp] in the cytosol. butyryl-[acyl-carrier protein]:malonyl-[acyl-carrier-protein] C-acyltransferase (decarboxylating) (EC 2.3.1.179, 2.3.1.41), encoded by k141_114782_237_1208 or k141_35842_1946_978 or k141_52095_2_1033.
- H+ + NADH + (2E)-Tetradecenoyl-[acp] => NAD + Myristoyl-ACP in the cytosol. Tetradecanoyl-[acyl-carrier protein]:malonyl-CoA C-acyltransferase(decarboxylating, oxoacyl- and enoyl-reducing) (EC 1.3.1.9), encoded by k141_114782_1231_2172.
- H+ + Myristoyl-ACP + Malonyl-acyl-carrierprotein- => CO2 + ACP + 3-oxohexadecanoyl-acp in the cytosol. Tetradecanoyl-[acyl-carrier protein]:malonyl-[acyl-carrier-protein] C-acyltransferase (decarboxylating) (EC 2.3.1.179, 2.3.1.41), encoded by k141_114782_237_1208 or k141_35842_1946_978 or k141_52095_2_1033.
- H+ + NADH + (2E)-Dodecenoyl-[acp] => NAD + Dodecanoyl-ACP in the cytosol. Dodecanoyl-[acyl-carrier protein]:malonyl-CoA C-acyltransferase(decarboxylating, oxoacyl- and enoyl-reducing) (EC 1.3.1.9), encoded by k141_114782_1231_2172.
- H+ + Dodecanoyl-ACP + Malonyl-acyl-carrierprotein- => CO2 + ACP + 3-oxotetradecanoyl-acp in the cytosol. dodecanoyl-[acyl-carrier-protein]:malonyl-[acyl-carrier-protein] C-acyltransferase (decarboxylating) (EC 2.3.1.179, 2.3.1.41), encoded by k141_114782_237_1208 or k141_35842_1946_978 or k141_52095_2_1033.
- H2O + Dodecanoyl-ACP => H+ + ACP + ddca in the cytosol. Dodecanoyl-[acyl-carrier-protein] hydrolase (EC 3.1.2.21), encoded by k141_46554_1973_180.
- H+ + NADH + (2E)-Octenoyl-[acp] => NAD + Octanoyl-ACP in the cytosol. Octanoyl-[acyl-carrier protein]:malonyl-CoA C-acyltransferase(decarboxylating, oxoacyl- and enoyl-reducing) (EC 1.3.1.9), encoded by k141_114782_1231_2172.
- H+ + Octanoyl-ACP + Malonyl-acyl-carrierprotein- => CO2 + 3-oxodecanoyl-acp + ACP in the cytosol. Octanoyl-[acyl-carrier protein]:malonyl-[acyl-carrier-protein] C-acyltransferase (decarboxylating) (EC 2.3.1.179, 2.3.1.41), encoded by k141_114782_237_1208 or k141_35842_1946_978 or k141_52095_2_1033.
- H+ + NADH + (2E)-Hexenoyl-[acp] => NAD + Hexanoyl-ACP in the cytosol. Hexanoyl-[acyl-carrier protein]:malonyl-CoA C-acyltransferase(decarboxylating, oxoacyl- and enoyl-reducing) (EC 1.3.1.9), encoded by k141_114782_1231_2172.
- H+ + Hexanoyl-ACP + Malonyl-acyl-carrierprotein- => CO2 + ACP + 3-oxooctanoyl-acp in the cytosol. hexanoyl-[acyl-carrier protein]:malonyl-[acyl-carrier-protein] C-acyltransferase (decarboxylating) (EC 2.3.1.179, 2.3.1.41), encoded by k141_114782_237_1208 or k141_35842_1946_978 or k141_52095_2_1033.
- H+ + NADH + (2E)-Decenoyl-[acp] => NAD + Decanoyl-ACP in the cytosol. Decanoyl-[acyl-carrier protein]:malonyl-CoA C-acyltransferase(decarboxylating, oxoacyl- and enoyl-reducing) (EC 1.3.1.9), encoded by k141_114782_1231_2172.
- H+ + Decanoyl-ACP + Malonyl-acyl-carrierprotein- => CO2 + ACP + 3-oxododecanoyl-acp in the cytosol. Decanoyl-[acyl-carrier protein]:malonyl-[acyl-carrier-protein] C-acyltransferase (decarboxylating) (EC 2.3.1.179, 2.3.1.41), encoded by k141_114782_237_1208 or k141_35842_1946_978 or k141_52095_2_1033.
- H+ + NADH + (2E)-Hexadecenoyl-[acp] => NAD + hexadecanoyl-acp in the cytosol. Hexadecanoyl-[acyl-carrier protein]:malonyl-CoA C-acyltransferase(decarboxylating, oxoacyl- and enoyl-reducing) (EC 1.3.1.9), encoded by k141_114782_1231_2172.
- H+ + Malonyl-acyl-carrierprotein- + Acetyl-ACP => CO2 + ACP + Acetoacetyl-ACP in the cytosol. Acyl-[acyl-carrier-protein]:malonyl-[acyl-carrier-protein] C-acyltransferase (decarboxylating) (EC 2.3.1.179, 2.3.1.41), encoded by k141_114782_237_1208 or k141_35842_1946_978 or k141_52095_2_1033.
- H+ + NADH + trans-2,3-Dehydroacyl-[acyl-carrier protein] => NAD + Acyl-[acyl-carrier protein] in the cytosol. acyl-[acyl-carrier-protein]:NAD+ oxidoreductase (EC 1.3.1.9), encoded by k141_114782_1231_2172.
- H+ + NADH + (2E)-Octadecenoyl-[acp] => NAD + Stearoyl-[acyl-carrier protein] in the cytosol. rxn07579 (EC 1.3.1.9), encoded by k141_114782_1231_2172.
- H+ + NADH + trans-3-cis-5-dodecenoyl-[acyl-carrier protein] <=> NAD + cis-dodec-5-enoyl-[acyl-carrier protein] in the cytosol. enoyl-[acyl-carrier-protein] reductase (NADH) (n-C12:1) (EC 1.3.1.9), encoded by k141_114782_1231_2172.
- H+ + NADH + trans-3-cis-7-myristoleoyl-[acyl-carrier protein] <=> NAD + Tetradecenoyl-ACP in the cytosol. enoyl-[acyl-carrier-protein] reductase (NADH) (n-C14:1) (EC 1.3.1.9), encoded by k141_114782_1231_2172.
- H+ + NADH + (2E)-Hexadecenoyl-[acp] => NAD + Palmitoyl-ACP in the cytosol. trans hexadecenoyl-[acp] reductase (EC 1.3.1.9), encoded by k141_114782_1231_2172.
- H+ + NADH + trans-3-cis-9-palmitoleoyl-[acyl-carrier protein] <=> NAD + Hexadecenoyl-ACP in the cytosol. enoyl-[acyl-carrier-protein] reductase (NADH) (n-C16:1) (EC 1.3.1.9), encoded by k141_114782_1231_2172.
- H+ + NADH + trans-3-cis-11-vacceoyl-[acyl-carrier protein] <=> NAD + Octadecenoyl-ACP in the cytosol. enoyl-[acyl-carrier-protein] reductase (NADH) (n-C18:1) (EC 1.3.1.9), encoded by k141_114782_1231_2172.

Genes: k141_114782_1231_2172, k141_114782_237_1208, k141_35842_1946_978, k141_52095_2_1033, k141_46554_1973_180

Subsystem: even iso-branched-chain fatty acid biosynthesis